EMBL GEMs Bacillus thermoamylovorans 1A1: Nucleotide Metabolism
Organism: Bacillus thermoamylovorans 1A1
4 reactions and 4 genes.
The model file names no subsystems; reactions are grouped by the subsystem or pathway that their identifiers have in BiGG, VMH, KEGG or MetaCyc, so a group may be only a fragment of its pathway.

1. Adenylate kinase (Inorganic triphosphate), EC 2.7.4.3
   AMP + Inorganic triphosphate ⇌ ADP + Diphosphate  (cytosol)
   Genes: WP_034767063.1

2. CMP deaminase, EC 3.5.4.12
   CMP + H+ + H2O → Ammonium + UMP  (cytosol)
   Genes: WP_034771187.1

3. CTP synthase  NH3, EC 6.3.4.2
   ATP + Ammonium + UTP → ADP + CTP + 2 H+ + Phosphate  (cytosol)
   Genes: WP_034773256.1

4. 5-Methylcytosine aminohydrolase, EC 3.5.4.1
   H+ + H2O + 5-Methylcytosine ⇌ Ammonium + Thymine  (cytosol)
   Genes: WP_034766772.1

Genes: WP_034767063.1, WP_034771187.1, WP_034773256.1, WP_034766772.1